A KEGG organism pathway
Organism: Woronichinia naegeliana (Prokaryotes > Bacteria > Cyanobacteriota > Woronichinia)
The steps and any description are KEGG's general ones. This genome's genes are matched to them by orthology.
Only part of this genome's gene assignments is listed here. (part 2 of 3)

Reaction sequence 16 (genes listed for only part of it)
3. 2-Succinyl-5-enolpyruvyl-6-hydroxy-3-cyclohexene-1-carboxylate <=> (1R,6R)-6-Hydroxy-2-succinylcyclohexa-2,4-diene-1-carboxylate. Reaction R08166.
4. (1R,6R)-6-Hydroxy-2-succinylcyclohexa-2,4-diene-1-carboxylate <=> 2-Succinylbenzoate. 2-Succinylbenzoate + H2O <=> (1R,6R)-6-Hydroxy-2-succinylcyclohexa-2,4-diene-1-carboxylate (R04031, EC 4.2.1.113). Catalysed by o-succinylbenzoate synthase: KA717_20755.
5. 2-Succinylbenzoate <=> 2-Succinylbenzoyl-CoA. ATP + 2-Succinylbenzoate + CoA <=> AMP + Diphosphate + 2-Succinylbenzoyl-CoA (R04030, EC 6.2.1.26). Catalysed by o-succinylbenzoate---CoA ligase: KA717_20760.
6. 2-Succinylbenzoyl-CoA <=> 1,4-Dihydroxy-2-naphthoyl-CoA. 2-Succinylbenzoyl-CoA <=> 1,4-Dihydroxy-2-naphthoyl-CoA + H2O (R07263, EC 4.1.3.36). Catalysed by naphthoate synthase: menB (KA717_16895).
7. 1,4-Dihydroxy-2-naphthoyl-CoA <=> 1,4-Dihydroxy-2-naphthoate. 1,4-Dihydroxy-2-naphthoyl-CoA + H2O <=> 1,4-Dihydroxy-2-naphthoate + CoA (R07262, EC 3.1.2.28). Catalysed by 1,4-dihydroxy-2-naphthoyl-CoA hydrolase: KA717_18610.
8. 1,4-Dihydroxy-2-naphthoate => 2-Carboxy-1,4-naphthoquinone. Reaction R12254.
9. 2-Carboxy-1,4-naphthoquinone + Phytyl diphosphate <=> 2-Phytyl-1,4-naphthoquinone. Phytyl diphosphate + 2-Carboxy-1,4-naphthoquinone <=> 2-Phytyl-1,4-naphthoquinone + Diphosphate + CO2 (R12255, EC 2.5.1.130). Catalysed by 2-carboxy-1,4-naphthoquinone phytyltransferase: menA (KA717_36870).
10. 2-Phytyl-1,4-naphthoquinone <=> Demethylphylloquinol. 2-Phytyl-1,4-naphthoquinone + NADPH + H+ <=> Demethylphylloquinol + NADP+ (R11061, EC 1.6.5.12). Catalysed by demethylphylloquinone reductase: KA717_28445.
11. Demethylphylloquinol <=> Phylloquinol. Demethylphylloquinol + S-Adenosyl-L-methionine <=> Phylloquinol + S-Adenosyl-L-homocysteine (R04994, EC 2.1.1.329). Catalysed by demethylphylloquinol methyltransferase: ubiE (KA717_29640).

Reaction sequence 17 (genes listed for only part of it)
1. GTP <=> 2,5-Diamino-6-(5-phospho-D-ribosylamino)pyrimidin-4(3H)-one. GTP + 4 H2O <=> Formate + 2,5-Diamino-6-(5-phospho-D-ribosylamino)pyrimidin-4(3H)-one + 2 Orthophosphate (R00425, EC 3.5.4.25). Catalysed by 3,4-dihydroxy 2-butanone 4-phosphate synthase / GTP cyclohydrolase II: ribBA (KA717_18725).
2. 2,5-Diamino-6-(5-phospho-D-ribosylamino)pyrimidin-4(3H)-one <=> 5-Amino-6-(5'-phosphoribosylamino)uracil. 2,5-Diamino-6-(5-phospho-D-ribosylamino)pyrimidin-4(3H)-one + H2O <=> 5-Amino-6-(5'-phosphoribosylamino)uracil + Ammonia (R03459, EC 3.5.4.26). Catalysed by diaminohydroxyphosphoribosylaminopyrimidine deaminase / 5-amino-6-(5-phosphoribosylamino)uracil reductase: ribD (KA717_33115).
3. 5-Amino-6-(5'-phosphoribosylamino)uracil <=> 5-Amino-6-(5'-phospho-D-ribitylamino)uracil. 5-Amino-6-(5'-phospho-D-ribitylamino)uracil + NADP+ <=> 5-Amino-6-(5'-phosphoribosylamino)uracil + NADPH + H+ (R03458, EC 1.1.1.193). Catalysed by diaminohydroxyphosphoribosylaminopyrimidine deaminase / 5-amino-6-(5-phosphoribosylamino)uracil reductase: ribD.
4. 5-Amino-6-(5'-phospho-D-ribitylamino)uracil <=> 5-Amino-6-(1-D-ribitylamino)uracil. Reaction R07280.
5. New starting compound: D-Ribulose 5-phosphate <=> L-3,4-Dihydroxybutan-2-one 4-phosphate. D-Ribulose 5-phosphate <=> L-3,4-Dihydroxybutan-2-one 4-phosphate + Formate (R07281, EC 4.1.99.12). Catalysed by 3,4-dihydroxy 2-butanone 4-phosphate synthase / GTP cyclohydrolase II: ribBA.
6. 5-Amino-6-(1-D-ribitylamino)uracil + L-3,4-Dihydroxybutan-2-one 4-phosphate <=> 6,7-Dimethyl-8-(D-ribityl)lumazine. 5-Amino-6-(1-D-ribitylamino)uracil + L-3,4-Dihydroxybutan-2-one 4-phosphate <=> 6,7-Dimethyl-8-(D-ribityl)lumazine + 2 H2O + Orthophosphate (R04457, EC 2.5.1.78). Catalysed by 6,7-dimethyl-8-ribityllumazine synthase: ribH (KA717_34040).
7. 6,7-Dimethyl-8-(D-ribityl)lumazine <=> Riboflavin. 2 6,7-Dimethyl-8-(D-ribityl)lumazine <=> Riboflavin + 5-Amino-6-(1-D-ribitylamino)uracil (R00066, EC 2.5.1.9). Catalysed by riboflavin synthase: ribE (KA717_07130).
8. Riboflavin <=> FMN. ATP + Riboflavin <=> ADP + FMN (R00549, EC 2.7.1.26). Catalysed by riboflavin kinase / FMN adenylyltransferase: KA717_10390.
9. FMN <=> FAD. ATP + FMN <=> Diphosphate + FAD (R00161, EC 2.7.7.2). Catalysed by riboflavin kinase / FMN adenylyltransferase: KA717_10390.

Reaction sequence 18 (genes listed for only part of it)
1. D-Ribulose 1,5-bisphosphate <=> 2-Phosphoglycolate + 3-Phospho-D-glycerate. D-Ribulose 1,5-bisphosphate + Oxygen <=> 3-Phospho-D-glycerate + 2-Phosphoglycolate (R03140, EC 4.1.1.39). Catalysed by ribulose-bisphosphate carboxylase large chain: KA717_27070; ribulose-bisphosphate carboxylase small chain: KA717_27060.
2. 2-Phosphoglycolate <=> Glycolate. 2-Phosphoglycolate + H2O <=> Glycolate + Orthophosphate (R01334, EC 3.1.3.18). Catalysed by phosphoglycolate phosphatase: KA717_03045, KA717_08750, KA717_20500.
3. Glycolate + Oxygen <=> Glyoxylate + Hydrogen peroxide (R00475, EC 1.1.3.15). Catalysed by glycolate dehydrogenase FAD-linked subunit: glcD (KA717_16190); glycolate dehydrogenase FAD-binding subunit: KA717_19340; glycolate dehydrogenase iron-sulfur subunit: KA717_11260.
4. Hydrogen peroxide <=> Oxygen. Reaction R00009.
5. From the product of step 3: Glyoxylate + L-Glutamate <=> 2-Oxoglutarate + Glycine. Glycine + 2-Oxoglutarate <=> Glyoxylate + L-Glutamate (R00372, EC 2.6.1.44). Catalysed by alanine-glyoxylate transaminase / serine-glyoxylate transaminase / serine-pyruvate transaminase: KA717_18520.
* Alternative to step 5: Glyoxylate => Glycine. L-Alanine + Glyoxylate <=> Pyruvate + Glycine (R00369, EC 2.6.1.44). Catalysed by alanine-glyoxylate transaminase / serine-glyoxylate transaminase / serine-pyruvate transaminase: KA717_18520.
6. Glycine <=> L-Serine. 5,10-Methylenetetrahydrofolate + Glycine + H2O <=> Tetrahydrofolate + L-Serine (R00945, EC 2.1.2.1). Catalysed by glycine hydroxymethyltransferase: KA717_02940.
7. L-Serine + Glyoxylate <=> Hydroxypyruvate + Glycine (R00588, EC 2.6.1.45). Catalysed by alanine-glyoxylate transaminase / serine-glyoxylate transaminase / serine-pyruvate transaminase: KA717_18520.
8. Hydroxypyruvate <=> D-Glycerate. Reaction R01388 or R01392.
9. D-Glycerate <=> 3-Phospho-D-glycerate. Reaction R01514.
10. From the product of step 7: Glycine <=> Ammonia. Glycine + Tetrahydrofolate + NAD+ <=> 5,10-Methylenetetrahydrofolate + Ammonia + CO2 + NADH + H+ (R01221, EC 1.4.1.27). Catalysed by glycine cleavage system P protein (glycine dehydrogenase): gcvP (KA717_21960); dihydrolipoyl dehydrogenase: lpdA (KA717_01605); glycine cleavage system T protein (aminomethyltransferase): gcvT (KA717_31285); glycine cleavage system H protein: gcvH (KA717_08760).

Reaction sequence 19 (genes listed for only part of it)
1. Phosphoenolpyruvate + D-Erythrose 4-phosphate <=> 2-Dehydro-3-deoxy-D-arabino-heptonate 7-phosphate. Phosphoenolpyruvate + D-Erythrose 4-phosphate + H2O <=> 2-Dehydro-3-deoxy-D-arabino-heptonate 7-phosphate + Orthophosphate (R01826, EC 2.5.1.54). Catalysed by 3-deoxy-7-phosphoheptulonate synthase: aroF (KA717_24215).
2. 2-Dehydro-3-deoxy-D-arabino-heptonate 7-phosphate <=> 3-Dehydroquinate. 2-Dehydro-3-deoxy-D-arabino-heptonate 7-phosphate <=> 3-Dehydroquinate + Orthophosphate (R03083, EC 4.2.3.4). Catalysed by 3-dehydroquinate synthase: aroB (KA717_04815).
3. 3-Dehydroquinate <=> 3-Dehydroshikimate. 3-Dehydroquinate <=> 3-Dehydroshikimate + H2O (R03084, EC 4.2.1.10). Catalysed by 3-dehydroquinate dehydratase II: aroQ (KA717_14935).
4. 3-Dehydroshikimate <=> Shikimate. Reaction R02413.
5. Shikimate <=> Shikimate 3-phosphate. ATP + Shikimate <=> ADP + Shikimate 3-phosphate (R02412, EC 2.7.1.71). Catalysed by shikimate kinase: KA717_06440.
6. Shikimate 3-phosphate <=> 5-O-(1-Carboxyvinyl)-3-phosphoshikimate. Phosphoenolpyruvate + Shikimate 3-phosphate <=> Orthophosphate + 5-O-(1-Carboxyvinyl)-3-phosphoshikimate (R03460, EC 2.5.1.19). Catalysed by 3-phosphoshikimate 1-carboxyvinyltransferase: aroA (KA717_22840).
7. 5-O-(1-Carboxyvinyl)-3-phosphoshikimate <=> Chorismate. 5-O-(1-Carboxyvinyl)-3-phosphoshikimate <=> Chorismate + Orthophosphate (R01714, EC 4.2.3.5). Catalysed by chorismate synthase: aroC (KA717_22830).

Reaction sequence 20 (genes listed for only part of it)
1. Acetyl-CoA + Oxaloacetate <=> Citrate. Citrate + CoA <=> Acetyl-CoA + H2O + Oxaloacetate (R00351, EC 2.3.3.1, 2.3.3.5). Catalysed by citrate synthase: KA717_27740.
2. Citrate <=> cis-Aconitate. Citrate <=> cis-Aconitate + H2O (R01325, EC 4.2.1.3). Catalysed by aconitate hydratase 2 / 2-methylisocitrate dehydratase: acnB (KA717_37970).
3. cis-Aconitate <=> Isocitrate. Isocitrate <=> cis-Aconitate + H2O (R01900, EC 4.2.1.3). Catalysed by aconitate hydratase 2 / 2-methylisocitrate dehydratase: acnB.
4. Isocitrate <=> Glyoxylate. Reaction R00479.
5. Acetyl-CoA + Glyoxylate => (S)-Malate. Reaction R00472 or R00473 then R10612.
6. (S)-Malate <=> Oxaloacetate. (S)-Malate + NAD+ <=> Oxaloacetate + NADH + H+ (R00342, EC 1.1.1.37). Catalysed by malate dehydrogenase: mdh (KA717_18995).

Reaction sequence 21 (genes listed for only part of it)
1. L-Valine <=> 3-Methyl-2-oxobutanoic acid. Reaction R01214 (KA717_32050), as in step 5 of reaction sequence 2.
2. 3-Methyl-2-oxobutanoic acid <=> 2-Dehydropantoate. 5,10-Methylenetetrahydrofolate + 3-Methyl-2-oxobutanoic acid + H2O <=> Tetrahydrofolate + 2-Dehydropantoate (R01226, EC 2.1.2.11). Catalysed by 3-methyl-2-oxobutanoate hydroxymethyltransferase: panB (KA717_01795).
3. 2-Dehydropantoate <=> (R)-Pantoate. Reaction R02472.
4. New starting compound: L-Aspartate <=> beta-Alanine. L-Aspartate <=> beta-Alanine + CO2 (R00489, EC 4.1.1.11). Catalysed by aspartate 1-decarboxylase: KA717_37580.
5. (R)-Pantoate + beta-Alanine <=> Pantothenate. ATP + (R)-Pantoate + beta-Alanine <=> AMP + Diphosphate + Pantothenate (R02473, EC 6.3.2.1). Catalysed by pantoate ligase / CMP/dCMP kinase: KA717_27965.

Reaction sequence 22 (genes listed for only part of it)
1. D-Glucose 1-phosphate <=> ADP-glucose. ATP + D-Glucose 1-phosphate <=> Diphosphate + ADP-glucose (R00948, EC 2.7.7.27). Catalysed by glucose-1-phosphate adenylyltransferase: KA717_11235.
2. ADP-glucose <=> Amylose. ADP-glucose + Amylose <=> ADP + Amylose (R02421, EC 2.4.1.21). Catalysed by starch synthase: glgA (KA717_15765), glgA (KA717_36160).
3. Amylose <=> Starch (R02110, EC 2.4.1.18). Catalysed by 1,4-alpha-glucan branching enzyme: glgB (KA717_14295); 1,4-alpha-glucan branching enzyme: KA717_21525.
4. Starch <=> Maltodextrin. Starch + n H2O <=> (n+1) Maltodextrin (R11261, EC 3.2.1.68). Catalysed by isoamylase: glgX (KA717_17875).
5. Maltodextrin <=> 1-alpha-D-[(1->4)-alpha-D-Glucosyl](n-1)-alpha-D-glucopyranoside. Reaction R01824.
6. 1-alpha-D-[(1->4)-alpha-D-Glucosyl](n-1)-alpha-D-glucopyranoside <=> alpha,alpha-Trehalose. Reaction R11256.

Reaction sequence 23
1. Chorismate <=> Prephenate (R01715, EC 5.4.99.5). Catalysed by chorismate mutase: aroH (KA717_28950).
2. Prephenate <=> Phenylpyruvate. Prephenate <=> Phenylpyruvate + H2O + CO2 (R01373, EC 4.2.1.51). Catalysed by prephenate dehydratase: pheA (KA717_38825).
3. Phenylpyruvate <=> L-Phenylalanine. L-Phenylalanine + 2-Oxoglutarate <=> Phenylpyruvate + L-Glutamate (R00694, EC 2.6.1.1, 2.6.1.9). Catalysed by aspartate aminotransferase: KA717_27735; histidinol-phosphate aminotransferase: hisC.

Further reactions
* trans,trans-Farnesyl diphosphate <=> Presqualene diphosphate. 2 trans,trans-Farnesyl diphosphate <=> Diphosphate + Presqualene diphosphate (R00702, EC 2.5.1.21). Catalysed by farnesyl-diphosphate farnesyltransferase: KA717_34890.
* Presqualene diphosphate <=> Squalene. Presqualene diphosphate + NADPH + H+ <=> Diphosphate + Squalene + NADP+ (R02872, EC 2.5.1.21). Catalysed by farnesyl-diphosphate farnesyltransferase: KA717_34890.
* Acetyl-CoA <=> Acetoacetyl-CoA. 2 Acetyl-CoA <=> CoA + Acetoacetyl-CoA (R00238, EC 2.3.1.9). Catalysed by acetyl-CoA C-acetyltransferase: KA717_30020.
* trans-Anhydromevalonate 5-phosphate <=> Isopentenyl phosphate. trans-Anhydromevalonate 5-phosphate <=> Isopentenyl phosphate + CO2 (R12895, EC 4.1.1.126). Catalysed by flavin prenyltransferase: KA717_26480.
* (5S,6S)-6-Amino-5-hydroxycyclohexa-1,3-diene-1-carboxylate <=> (1R,6S)-6-Amino-5-oxocyclohex-2-ene-1-carboxylate (R09707, EC 5.3.3.17). Catalysed by trans-2,3-dihydro-3-hydroxyanthranilate isomerase: KA717_23545.
* 4-Hydroxybenzoate + all-trans-Polyprenyl diphosphate <=> 4-Hydroxy-3-polyprenylbenzoate. all-trans-Polyprenyl diphosphate + 4-Hydroxybenzoate <=> 4-Hydroxy-3-polyprenylbenzoate + Diphosphate (R05000, EC 2.5.1.39). Catalysed by 4-hydroxybenzoate polyprenyltransferase: KA717_28440.
* 4-Hydroxy-3-polyprenylbenzoate <=> 2-Polyprenylphenol. 2-Polyprenylphenol + CO2 <=> 4-Hydroxy-3-polyprenylbenzoate (R04985, EC 4.1.1.98). Catalysed by 4-hydroxy-3-polyprenylbenzoate decarboxylase: KA717_14440; flavin prenyltransferase: KA717_26480.
* D-Fructose 6-phosphate <=> D-Mannose 6-phosphate. D-Mannose 6-phosphate <=> D-Fructose 6-phosphate (R00772, EC 5.3.1.8). Catalysed by mannose-6-phosphate isomerase: KA717_03550, KA717_31665.
* D-Mannose 6-phosphate <=> D-Mannose 1-phosphate (R01818, EC 5.4.2.8). Catalysed by mannose-1-phosphate guanylyltransferase / phosphomannomutase: KA717_06365.
* D-Mannose 1-phosphate <=> GDP-mannose. GTP + D-Mannose 1-phosphate <=> Diphosphate + GDP-mannose (R00885, EC 2.7.7.13). Catalysed by mannose-1-phosphate guanylyltransferase: KA717_30555; mannose-1-phosphate guanylyltransferase: KA717_07585; mannose-1-phosphate guanylyltransferase / phosphomannomutase: KA717_06365.
* Uroporphyrinogen III <=> Precorrin 2. 2 S-Adenosyl-L-methionine + Uroporphyrinogen III <=> 2 S-Adenosyl-L-homocysteine + Precorrin 2 (R03194, EC 2.1.1.107). Catalysed by uroporphyrin-III C-methyltransferase: cobA (KA717_08365); uroporphyrinogen III methyltransferase / synthase: cobA.
* Indoleglycerol phosphate <=> Indole. Indoleglycerol phosphate <=> Indole + D-Glyceraldehyde 3-phosphate (R02340, EC 4.2.1.20). Catalysed by tryptophan synthase alpha chain: trpA; tryptophan synthase beta chain: trpB.
* L-Methionine <=> S-Adenosyl-L-methionine. Orthophosphate + Diphosphate + S-Adenosyl-L-methionine <=> ATP + L-Methionine + H2O (R00177, EC 2.5.1.6). Catalysed by S-adenosylmethionine synthetase: metK (KA717_07465).
* L-Arogenate <=> L-Tyrosine. L-Arogenate + NADP+ <=> L-Tyrosine + CO2 + NADPH + H+ (R00733, EC 1.3.1.78). Catalysed by arogenate dehydrogenase (NADP+): KA717_32825.
* L-Arogenate <=> L-Phenylalanine. L-Arogenate <=> L-Phenylalanine + H2O + CO2 (R00691, EC 4.2.1.51). Catalysed by prephenate dehydratase: pheA.
* L-Histidine => Hercynine. L-Histidine + 3 S-Adenosyl-L-methionine + H+ <=> Hercynine + 3 S-Adenosyl-L-homocysteine (R01169, EC 2.1.1.44). Catalysed by L-histidine Nalpha-methyltransferase: egtD (KA717_15690).
* trans,trans-Farnesyl diphosphate <=> di-trans,poly-cis-Undecaprenyl diphosphate. trans,trans-Farnesyl diphosphate + 8 Isopentenyl diphosphate <=> di-trans,poly-cis-Undecaprenyl diphosphate + 8 Diphosphate (R06447, EC 2.5.1.31). Catalysed by undecaprenyl diphosphate synthase: uppS (KA717_21985).
* Acyl-carrier protein + Malonyl-CoA <=> Malonyl-[acyl-carrier protein]. Malonyl-CoA + Acyl-carrier protein <=> CoA + Malonyl-[acyl-carrier protein] (R01626, EC 2.3.1.39). Catalysed by [acyl-carrier-protein] S-malonyltransferase: fabD (KA717_38630).
* Acetyl-CoA <=> Malonyl-CoA. ATP + Acetyl-CoA + HCO3- <=> ADP + Orthophosphate + Malonyl-CoA (R00742, EC 6.4.1.2). Catalysed by acetyl-CoA carboxylase, biotin carboxylase subunit: accC (KA717_34650); acetyl-CoA carboxylase carboxyl transferase subunit alpha: accA (KA717_00395); acetyl-CoA carboxylase carboxyl transferase subunit beta: accD (KA717_00640); acetyl-CoA carboxylase biotin carboxyl carrier protein: accB (KA717_02520).
* Acetaldehyde <=> Acetate. Acetaldehyde + NAD+ + H2O <=> Acetate + NADH + H+ (R00710, EC 1.2.1.3). Catalysed by aldehyde dehydrogenase (NAD+): KA717_13960.
* Acetate <=> Acetyl-CoA. ATP + Acetate + CoA <=> AMP + Diphosphate + Acetyl-CoA (R00235, EC 6.2.1.1). Catalysed by acetyl-CoA synthetase: acs (KA717_07255).
* cis-beta-D-Glucosyl-2-hydroxycinnamate <=> cis-2-Hydroxycinnamate. cis-beta-D-Glucosyl-2-hydroxycinnamate + H2O <=> cis-2-Hydroxycinnamate + D-Glucose (R04998, EC 3.2.1.21). Catalysed by beta-glucosidase: KA717_25335.
* Malonyl-CoA <=> Dodecanoyl-[acyl-carrier protein]. Malonyl-CoA + Acetyl-CoA <=> Dodecanoyl-[acyl-carrier protein] (R11671). Catalysed by 3-oxoacyl-[acyl-carrier protein] reductase: fabG (KA717_36210); enoyl-[acyl-carrier protein] reductase I: fabI (KA717_07900); [acyl-carrier-protein] S-malonyltransferase: fabD.
* L-Aspartate <=> Oxaloacetate. L-Aspartate + 2-Oxoglutarate <=> Oxaloacetate + L-Glutamate (R00355, EC 2.6.1.1). Catalysed by aspartate aminotransferase: KA717_27735.
* Pyruvate <=> Phosphoenolpyruvate. ATP + Pyruvate + H2O <=> AMP + Phosphoenolpyruvate + Orthophosphate (R00199, EC 2.7.9.2). Catalysed by pyruvate, water dikinase: ppsA (KA717_17880).
* Pyruvate <=> Phosphoenolpyruvate. ATP + Pyruvate <=> ADP + Phosphoenolpyruvate (R00200, EC 2.7.1.40). Catalysed by pyruvate kinase: pyk (KA717_14850), pyk (KA717_38620).
* Pyruvate <=> Acetyl-CoA. Pyruvate + CoA + NAD+ <=> Acetyl-CoA + CO2 + NADH + H+ (R00209, EC 1.2.1.104). Catalysed by pyruvate dehydrogenase E1 component subunit alpha: pdhA (KA717_16180); pyruvate dehydrogenase E1 component subunit beta: KA717_30310; dihydrolipoyl dehydrogenase: lpdA; pyruvate dehydrogenase E2 component (dihydrolipoyllysine-residue acetyltransferase): KA717_33525.
* Pyruvate <=> Acetyl-CoA. 2 Reduced ferredoxin + Acetyl-CoA + CO2 + 2 H+ <=> 2 Oxidized ferredoxin + Pyruvate + CoA (R01196, EC 1.2.7.1). Catalysed by pyruvate-ferredoxin/flavodoxin oxidoreductase: nifJ (KA717_12180).
* 4-Coumarate <=> 4-Hydroxystyrene. 4-Coumarate <=> 4-Hydroxystyrene + CO2 (R02952, EC 4.1.1.102). Catalysed by flavin prenyltransferase: KA717_26480.
* L-Tyrosine <=> 3-(4-Hydroxyphenyl)pyruvate. L-Tyrosine + 2-Oxoglutarate <=> 3-(4-Hydroxyphenyl)pyruvate + L-Glutamate (R00734, EC 2.6.1.1, 2.6.1.9). Catalysed by aspartate aminotransferase: KA717_27735; histidinol-phosphate aminotransferase: hisC.
* Geranylgeranyl diphosphate <=> Phytyl diphosphate. Geranylgeranyl diphosphate + 3 H+ + 3 NADPH <=> Phytyl diphosphate + 3 NADP+ (R02063, EC 1.3.1.83). Catalysed by geranylgeranyl diphosphate/geranylgeranyl-bacteriochlorophyllide a reductase: chlP (KA717_28720).
* Geranylgeranyl diphosphate <=> all-trans-Nonaprenyl diphosphate. Geranylgeranyl diphosphate + 5 Isopentenyl diphosphate <=> all-trans-Nonaprenyl diphosphate + 5 Diphosphate (R09251, EC 2.5.1.85). Catalysed by all-trans-nonaprenyl-diphosphate synthase: sds (KA717_06355).
* Dimethylallyl diphosphate <=> tRNA containing 6-isopentenyladenosine. Dimethylallyl diphosphate + tRNA adenine <=> Diphosphate + tRNA containing 6-isopentenyladenosine (R01122, EC 2.5.1.75). Catalysed by tRNA dimethylallyltransferase: miaA (KA717_07190).
* Dimethylallyl diphosphate <=> 1-Hydroxy-2-methyl-2-butenyl 4-diphosphate. Dimethylallyl diphosphate + 2 Oxidized ferredoxin + H2O <=> 1-Hydroxy-2-methyl-2-butenyl 4-diphosphate + 2 Reduced ferredoxin + 2 H+ (R08210, EC 1.17.7.4). Catalysed by 4-hydroxy-3-methylbut-2-en-1-yl diphosphate reductase: KA717_20005.
* 2-Oxoglutarate <=> Succinyl-CoA. 2-Oxoglutarate + CoA + NAD+ <=> Succinyl-CoA + CO2 + NADH + H+ (R08549, EC 1.2.1.105). Catalysed by dihydrolipoyl dehydrogenase: lpdA.
* L-Glutamate <=> 2-Oxoglutarate. 2 L-Glutamate + NADP+ <=> L-Glutamine + 2-Oxoglutarate + NADPH + H+ (R00114, EC 1.4.1.13). Catalysed by glutamate synthase (NADPH) small chain: gltD (KA717_10880).
* L-Glutamate <=> L-Glutamyl 5-phosphate. ATP + L-Glutamate <=> ADP + L-Glutamyl 5-phosphate (R00239, EC 2.7.2.11). Catalysed by glutamate 5-kinase: proB (KA717_07305).
* L-Glutamate <=> N-Acetyl-L-glutamate. Acetyl-CoA + L-Glutamate <=> CoA + N-Acetyl-L-glutamate (R00259, EC 2.3.1.1). Catalysed by glutamate N-acetyltransferase / amino-acid N-acetyltransferase: argJ (KA717_21095).
* N-Acetyl-L-glutamate <=> N-Acetyl-L-glutamate 5-phosphate. ATP + N-Acetyl-L-glutamate <=> ADP + N-Acetyl-L-glutamate 5-phosphate (R02649, EC 2.7.2.8). Catalysed by acetylglutamate kinase: argB (KA717_30880).
* Uroporphyrinogen I <=> Coproporphyrinogen I. Uroporphyrinogen I <=> Coproporphyrinogen I + 4 CO2 (R04972, EC 4.1.1.37). Catalysed by uroporphyrinogen decarboxylase: hemE.
* Protoporphyrin <=> Magnesium protoporphyrin. ATP + Protoporphyrin + Magnesium cation + H2O <=> ADP + Orthophosphate + Magnesium protoporphyrin + 2 H+ (R03877, EC 6.6.1.1). Catalysed by magnesium chelatase subunit H: KA717_11450; magnesium chelatase subunit D: bchD (KA717_21120); magnesium chelatase subunit I: bchI (KA717_04800).
* Magnesium protoporphyrin <=> Magnesium protoporphyrin monomethyl ester. S-Adenosyl-L-methionine + Magnesium protoporphyrin <=> S-Adenosyl-L-homocysteine + Magnesium protoporphyrin monomethyl ester (R04237, EC 2.1.1.11). Catalysed by magnesium-protoporphyrin O-methyltransferase: bchM (KA717_09005).
* Magnesium protoporphyrin monomethyl ester <=> 13(1)-Hydroxy-magnesium-protoporphyrin IX 13-monomethyl ester. Magnesium protoporphyrin monomethyl ester + NADPH + H+ + Oxygen <=> 13(1)-Hydroxy-magnesium-protoporphyrin IX 13-monomethyl ester + NADP+ + H2O (R06265, EC 1.14.13.81). Catalysed by magnesium-protoporphyrin IX monomethyl ester (oxidative) cyclase: acsF (KA717_40005).
* 13(1)-Hydroxy-magnesium-protoporphyrin IX 13-monomethyl ester <=> 13(1)-Oxo-magnesium-protoporphyrin IX 13-monomethyl ester. 13(1)-Hydroxy-magnesium-protoporphyrin IX 13-monomethyl ester + NADPH + H+ + Oxygen <=> 13(1)-Oxo-magnesium-protoporphyrin IX 13-monomethyl ester + NADP+ + 2 H2O (R06266, EC 1.14.13.81). Catalysed by magnesium-protoporphyrin IX monomethyl ester (oxidative) cyclase: acsF.
* 13(1)-Oxo-magnesium-protoporphyrin IX 13-monomethyl ester <=> Divinylprotochlorophyllide. 13(1)-Oxo-magnesium-protoporphyrin IX 13-monomethyl ester + NADPH + H+ + Oxygen <=> Divinylprotochlorophyllide + NADP+ + 2 H2O (R06267, EC 1.14.13.81). Catalysed by magnesium-protoporphyrin IX monomethyl ester (oxidative) cyclase: acsF.
* Biliverdin <=> (3Z)-Phycocyanobilin. Biliverdin + 4 Reduced ferredoxin <=> (3Z)-Phycocyanobilin + 4 Oxidized ferredoxin (R05817, EC 1.3.7.5). Catalysed by phycocyanobilin:ferredoxin oxidoreductase: KA717_24920.
* Heme <=> Heme O. Heme + H2O + trans,trans-Farnesyl diphosphate <=> Heme O + Diphosphate (R07411, EC 2.5.1.141). Catalysed by heme o synthase: KA717_31275.
* Heme O <=> Heme A. Heme O + H2O + 2 Acceptor <=> Heme A + 2 Reduced acceptor (R07412, EC 1.17.99.9). Catalysed by heme a synthase: KA717_31280.
* Heme <=> Biliverdin. Heme + 6 Reduced ferredoxin + 3 Oxygen + 6 H+ <=> Biliverdin + Fe2+ + CO + 6 Oxidized ferredoxin + 3 H2O (R11579, EC 1.14.15.20). Catalysed by heme oxygenase (biliverdin-producing, ferredoxin): KA717_31340.
* 3-Phospho-D-glycerate <=> 3-Phospho-D-glyceroyl phosphate. ATP + 3-Phospho-D-glycerate <=> ADP + 3-Phospho-D-glyceroyl phosphate (R01512, EC 2.7.2.3). Catalysed by phosphoglycerate kinase: KA717_30180.
* 3-Phospho-D-glycerate <=> 3-Phosphonooxypyruvate. 3-Phospho-D-glycerate + NAD+ <=> 3-Phosphonooxypyruvate + NADH + H+ (R01513, EC 1.1.1.95). Catalysed by D-3-phosphoglycerate dehydrogenase / 2-oxoglutarate reductase: serA (KA717_12390).
* L-Serine <=> Pyruvate. L-Serine <=> Pyruvate + Ammonia (R00220, EC 4.3.1.19). Catalysed by threonine dehydratase: ilvA (KA717_18455).
* L-Homocysteine <=> L-Methionine. 5-Methyltetrahydrofolate + L-Homocysteine <=> Tetrahydrofolate + L-Methionine (R00946, EC 2.1.1.13). Catalysed by 5-methyltetrahydrofolate--homocysteine methyltransferase: metH (KA717_27235).
* 2-(2'-Methylthio)ethylmalic acid <=> 3-(2'-Methylthio)ethylmalic acid (R08620, EC 4.2.1.170). Catalysed by 3-isopropylmalate/(R)-2-methylmalate dehydratase large subunit: leuC.

Name of this pathway: Biosynthesis of secondary metabolites - Woronichinia naegeliana
KEGG pathway wna01110
